# Metabolic pathways - Cetobacterium somerae (part 5 of 5)
KEGG pathway csom01100
Organism: Cetobacterium somerae (Prokaryotes > Bacteria > Fusobacteriota > Cetobacterium)
The steps and any description are KEGG's general ones. This genome's genes are matched to them by orthology.

[Further reactions]
- 4-Amino-5-aminomethyl-2-methylpyrimidine <=> 4-Amino-5-hydroxymethyl-2-methylpyrimidine. 4-Amino-5-aminomethyl-2-methylpyrimidine + H2O <=> 4-Amino-5-hydroxymethyl-2-methylpyrimidine + Ammonia (R09993, EC 3.5.99.2). Catalysed by thiaminase (transcriptional activator TenA): tenA.
- Thymine <=> Thymidine. Thymidine + Orthophosphate <=> Thymine + 2-Deoxy-D-ribose 1-phosphate (R01570, EC 2.4.2.2). Catalysed by pyrimidine-nucleoside phosphorylase: MKD34_10360; purine/pyrimidine-nucleoside phosphorylase: MKD34_09430.
- Thymidine <=> dTMP. ATP + Thymidine <=> ADP + dTMP (R01567, EC 2.7.1.21). Catalysed by thymidine kinase: MKD34_07700.
- dTTP <=> dTMP. dTTP + H2O <=> dTMP + Diphosphate (R11323, EC 3.6.1.9, 3.6.1.-). Catalysed by nucleoside triphosphate diphosphatase: mazG; nucleoside triphosphate pyrophosphatase: MKD34_06870.
- Thymidine <=> dTMP. dTMP + H2O <=> Thymidine + Orthophosphate (R01569, EC 3.1.3.5). Catalysed by 5'-nucleotidase / UDP-sugar diphosphatase: MKD34_01690, MKD34_13400.
- 7,8-Diaminononanoate <=> 8-Amino-7-(carboxyamino)nonanoate. 7,8-Diaminononanoate + CO2 <=> 8-Amino-7-(carboxyamino)nonanoate (R12933, EC 6.3.3.3). Catalysed by dethiobiotin synthetase: bioD.
- Biotin <=> Biotinyl-5'-AMP. ATP + Biotin <=> Diphosphate + Biotinyl-5'-AMP (R01074, EC 6.3.4.15). Catalysed by BirA family transcriptional regulator, biotin operon repressor / biotin---[acetyl-CoA-carboxylase] ligase: MKD34_08180, MKD34_10145.
- Biotinyl-5'-AMP <=> Holo-[carboxylase]. Biotinyl-5'-AMP + Apo-[carboxylase] <=> AMP + Holo-[carboxylase] (R05145, EC 6.3.4.15). Catalysed by BirA family transcriptional regulator, biotin operon repressor / biotin---[acetyl-CoA-carboxylase] ligase: MKD34_08180, MKD34_10145.
- HCO3- <=> CO2. HCO3- + H+ <=> CO2 + H2O (R10092, EC 4.2.1.1). Catalysed by carbonic anhydrase: MKD34_00410.
- Maltose <=> D-Glucose. Maltose + H2O <=> 2 D-Glucose (R00028, EC 3.2.1.20). Catalysed by alpha-glucosidase: MKD34_01000, MKD34_09240.
- Maltose <=> D-Glucose. Amylose + n D-Glucose <=> n Maltose (R05196, EC 2.4.1.25). Catalysed by 4-alpha-glucanotransferase: malQ.
- S-Adenosyl-L-homocysteine <=> S-Inosyl-L-homocysteine. S-Adenosyl-L-homocysteine + H2O <=> S-Inosyl-L-homocysteine + Ammonia (R00193, EC 3.5.4.28). Catalysed by 5-methylthioadenosine/S-adenosylhomocysteine deaminase: MKD34_11225, MKD34_13290.
- Tetrahydrobiopterin <=> 7,8-Dihydrobiopterin. Tetrahydrobiopterin + NADP+ <=> 7,8-Dihydrobiopterin + NADPH + H+ (R11765, EC 1.5.1.3). Catalysed by dihydrofolate reductase: MKD34_03320.
- N-Acetylneuraminate <=> N-Acetyl-D-mannosamine. N-Acetylneuraminate <=> N-Acetyl-D-mannosamine + Pyruvate (R01811, EC 4.1.3.3). Catalysed by N-acetylneuraminate lyase: MKD34_11910.
- Galactosylceramide <=> GM4. Galactosylceramide + N-Acetylneuraminate <=> GM4 + H2O (R04018, EC 3.2.1.18). Catalysed by sialidase-1: MKD34_00965.
- Molybdoenzyme molybdenum cofactor <=> Guanylyl molybdenum cofactor. Molybdoenzyme molybdenum cofactor + GTP <=> Guanylyl molybdenum cofactor + Diphosphate (R11581, EC 2.7.7.77). Catalysed by molybdopterin-guanine dinucleotide biosynthesis protein: mobB (MKD34_11120), mobB (MKD34_12005).
- Propanoate <=> Propanoyl phosphate. ATP + Propanoate <=> ADP + Propanoyl phosphate (R01353, EC 2.7.2.1). Catalysed by acetate kinase: MKD34_02415.
- D-Galactosamine 6-phosphate <=> D-Tagatose 6-phosphate. D-Galactosamine 6-phosphate + H2O <=> D-Tagatose 6-phosphate + Ammonia (R08365, EC 3.5.99.-). Catalysed by D-galactosamine 6-phosphate deaminase/isomerase: MKD34_05795.
- D-Tagatose 6-phosphate <=> D-Tagatose 1,6-bisphosphate. D-Tagatose 6-phosphate + ATP <=> D-Tagatose 1,6-bisphosphate + ADP (R03236, EC 2.7.1.11, 2.7.1.144). Catalysed by 6-phosphofructokinase 1: pfkA; tagatose 6-phosphate kinase: MKD34_05785.
- D-Tagatose 1,6-bisphosphate <=> D-Glyceraldehyde 3-phosphate. D-Tagatose 1,6-bisphosphate <=> Glycerone phosphate + D-Glyceraldehyde 3-phosphate (R01069, EC 4.1.2.40). Catalysed by tagatose 1,6-diphosphate aldolase GatY/KbaY: MKD34_05790.
- D-Tagatose 6-phosphate <=> D-Tagatose 1,6-bisphosphate. CTP + D-Tagatose 6-phosphate <=> CDP + D-Tagatose 1,6-bisphosphate (R03237, EC 2.7.1.11). Catalysed by 6-phosphofructokinase 1: pfkA.
- D-Tagatose 6-phosphate <=> D-Tagatose 1,6-bisphosphate. UTP + D-Tagatose 6-phosphate <=> UDP + D-Tagatose 1,6-bisphosphate (R03238, EC 2.7.1.11). Catalysed by 6-phosphofructokinase 1: pfkA.
- D-Tagatose 6-phosphate <=> D-Tagatose 1,6-bisphosphate. ITP + D-Tagatose 6-phosphate <=> IDP + D-Tagatose 1,6-bisphosphate (R03239, EC 2.7.1.11). Catalysed by 6-phosphofructokinase 1: pfkA.
- Glycerone <=> Glycerone phosphate. Phosphoenolpyruvate + Glycerone <=> Pyruvate + Glycerone phosphate (R01012, EC 2.7.1.121). Catalysed by phosphoenolpyruvate---glycerone phosphotransferase subunit DhaK: MKD34_04125, dhaK (MKD34_10555); phosphoenolpyruvate---glycerone phosphotransferase subunit DhaL: MKD34_04120, dhaL (MKD34_10550); phosphoenolpyruvate---glycerone phosphotransferase subunit DhaM: dhaM (MKD34_10545).
- Glycerone <=> Glycerol. Glycerol + NAD+ <=> Glycerone + NADH + H+ (R01034, EC 1.1.1.6). Catalysed by glycerol dehydrogenase: MKD34_00340.
- Agmatine <=> N-Carbamoylputrescine. Agmatine + H2O <=> N-Carbamoylputrescine + Ammonia (R01416, EC 3.5.3.12). Catalysed by agmatine deiminase: MKD34_09315.
- N-Carbamoylputrescine <=> Putrescine. N-Carbamoylputrescine + H2O <=> Putrescine + CO2 + Ammonia (R01152, EC 3.5.1.53). Catalysed by N-carbamoylputrescine amidase: aguB (MKD34_09310).
- 4-Aminobutyraldehyde <=> 4-Aminobutanoate. 4-Aminobutyraldehyde + NADP+ + H2O <=> 4-Aminobutanoate + NADPH + H+ (R01986, EC 1.2.1.3). Catalysed by aldehyde dehydrogenase (NAD+): MKD34_10205.
- 4-Aminobutyraldehyde <=> 4-Aminobutanoate. 4-Aminobutyraldehyde + NAD+ + H2O <=> 4-Aminobutanoate + NADH + H+ (R02549, EC 1.2.1.3). Catalysed by aldehyde dehydrogenase (NAD+): MKD34_10205.
- 3,4-Dihydroxymandelaldehyde <=> 3,4-Dihydroxyphenylethyleneglycol. 3,4-Dihydroxyphenylethyleneglycol + NAD+ <=> 3,4-Dihydroxymandelaldehyde + NADH + H+ (R04880, EC 1.1.1.1). Catalysed by acetaldehyde dehydrogenase / alcohol dehydrogenase: adhE; alcohol dehydrogenase: yiaY (MKD34_04815).
- Creatinine <=> Creatine. Creatinine + H2O <=> Creatine (R01884, EC 3.5.2.10). Catalysed by creatinine amidohydrolase: MKD34_09690.
- 3'-Phosphoadenylyl sulfate <=> Adenylyl sulfate. 3'-Phosphoadenylyl sulfate + H2O <=> Adenylyl sulfate + Orthophosphate (R00508, EC 3.1.3.7). Catalysed by bifunctional oligoribonuclease and PAP phosphatase NrnA: MKD34_06795.
- Lactose <=> alpha-D-Glucose + D-Galactose. Lactose + H2O <=> alpha-D-Glucose + D-Galactose (R01678, EC 3.2.1.23). Catalysed by beta-galactosidase: MKD34_10475, MKD34_11975; evolved beta-galactosidase subunit alpha: ebgA (MKD34_03560); evolved beta-galactosidase subunit beta: MKD34_03565.
- Raffinose <=> Sucrose. Raffinose + H2O <=> D-Galactose + Sucrose (R01103, EC 3.2.1.22). Catalysed by alpha-galactosidase: MKD34_09385, MKD34_13065.
- Raffinose <=> Melibiose. Raffinose + H2O <=> Melibiose + D-Fructose (R02410, EC 3.2.1.26). Catalysed by beta-fructofuranosidase: MKD34_13265.
- Melibiose <=> D-Glucose. Melibiose + H2O <=> D-Galactose + D-Glucose (R01101, EC 3.2.1.22). Catalysed by alpha-galactosidase: MKD34_09385, MKD34_13065.
- Stachyose <=> D-Gal alpha 1->6D-Gal alpha 1->6D-Glucose. Stachyose + H2O <=> D-Gal alpha 1->6D-Gal alpha 1->6D-Glucose + D-Fructose (R03635, EC 3.2.1.26). Catalysed by beta-fructofuranosidase: MKD34_13265.
- D-Gal alpha 1->6D-Gal alpha 1->6D-Glucose <=> D-Galactose. D-Gal alpha 1->6D-Gal alpha 1->6D-Glucose + H2O <=> D-Galactose + Melibiose (R05549, EC 3.2.1.22). Catalysed by alpha-galactosidase: MKD34_09385, MKD34_13065.
- Raffinose <=> Stachyose. Stachyose + H2O <=> Raffinose + D-Galactose (R03634, EC 3.2.1.22). Catalysed by alpha-galactosidase: MKD34_09385, MKD34_13065.
- sn-Glycerol 3-phosphate <=> Glycerone phosphate. sn-Glycerol 3-phosphate + NAD+ <=> Glycerone phosphate + NADH + H+ (R00842, EC 1.1.1.94). Catalysed by glycerol-3-phosphate dehydrogenase (NAD(P)+): MKD34_03395.
- sn-Glycerol 3-phosphate <=> Glycerone phosphate. sn-Glycerol 3-phosphate + NADP+ <=> Glycerone phosphate + NADPH + H+ (R00844, EC 1.1.1.94). Catalysed by glycerol-3-phosphate dehydrogenase (NAD(P)+): MKD34_03395.
- sn-Glycerol 3-phosphate <=> Glycerol. ATP + Glycerol <=> ADP + sn-Glycerol 3-phosphate (R00847, EC 2.7.1.30). Catalysed by glycerol kinase: glpK (MKD34_02185).
- sn-Glycerol 3-phosphate <=> Glycerone phosphate. sn-Glycerol 3-phosphate + FAD <=> Glycerone phosphate + FADH2 (R00848, EC 1.1.5.3). Catalysed by glycerol-3-phosphate dehydrogenase: MKD34_02180.
- sn-Glycerol 3-phosphate <=> 1-Acyl-sn-glycerol 3-phosphate. Acyl phosphate + sn-Glycerol 3-phosphate <=> 1-Acyl-sn-glycerol 3-phosphate + Orthophosphate (R12241, EC 2.3.1.275). Catalysed by acyl phosphate:glycerol-3-phosphate acyltransferase: plsY (MKD34_03390).
- 1,2-Diacyl-sn-glycerol <=> Phosphatidate. ATP + 1,2-Diacyl-sn-glycerol <=> ADP + Phosphatidate (R02240, EC 2.7.1.107). Catalysed by diacylglycerol kinase (ATP): MKD34_06155.
- N-Acetyl-D-glucosamine 6-phosphate <=> D-Glucosamine 6-phosphate. N-Acetyl-D-glucosamine 6-phosphate + H2O <=> D-Glucosamine 6-phosphate + Acetate (R02059, EC 3.5.1.25). Catalysed by N-acetylglucosamine-6-phosphate deacetylase: nagA (MKD34_04285).
- N-Acetyl-D-glucosamine 6-phosphate <=> N-Acetyl-D-mannosamine 6-phosphate (R02087, EC 5.1.3.9). Catalysed by N-acylglucosamine-6-phosphate 2-epimerase: MKD34_05585.
- N-Acetyl-D-glucosamine 6-phosphate <=> N-Acetylmuramic acid 6-phosphate. (R)-Lactate + N-Acetyl-D-glucosamine 6-phosphate <=> N-Acetylmuramic acid 6-phosphate + H2O (R08555, EC 4.2.1.126). Catalysed by N-acetylmuramic acid 6-phosphate etherase: murQ (MKD34_06425).
- Taurocholate <=> Cholic acid. Taurocholate + H2O <=> Cholic acid + Taurine (R02797, EC 3.5.1.24). Catalysed by choloylglycine hydrolase: MKD34_01085.
- Glycocholate <=> Cholic acid. Glycocholate + H2O <=> Cholic acid + Glycine (R05835, EC 3.5.1.24). Catalysed by choloylglycine hydrolase: MKD34_01085.
- Lactosylceramide <=> Globotriaosylceramide. H2O + Globotriaosylceramide <=> D-Galactose + Lactosylceramide (R05961, EC 3.2.1.22). Catalysed by alpha-galactosidase: MKD34_09385, MKD34_13065.
- 5-Dehydro-4-deoxy-D-glucuronate <=> (4S)-4,6-Dihydroxy-2,5-dioxohexanoate (R04383, EC 5.3.1.17). Catalysed by 4-deoxy-L-threo-5-hexosulose-uronate ketol-isomerase: kduI (MKD34_01180).
- Ethanolamine <=> Acetaldehyde. Ethanolamine <=> Acetaldehyde + Ammonia (R00749, EC 4.3.1.7). Catalysed by ethanolamine ammonia-lyase large subunit: MKD34_10020; ethanolamine ammonia-lyase small subunit: eutC (MKD34_10025); ethanolamine utilization protein EutA: eutA (MKD34_10015).
- CDP-diacylglycerol <=> Phosphatidylglycerophosphate. CDP-diacylglycerol + sn-Glycerol 3-phosphate <=> CMP + Phosphatidylglycerophosphate (R01801, EC 2.7.8.5). Catalysed by CDP-diacylglycerol---glycerol-3-phosphate 3-phosphatidyltransferase: pgsA (MKD34_03365).
- Phosphatidylglycerophosphate <=> Phosphatidylglycerol. Phosphatidylglycerophosphate + H2O <=> Phosphatidylglycerol + Orthophosphate (R02029, EC 3.1.3.27). Catalysed by phosphatidylglycerophosphatase A: MKD34_08205.
- Cardiolipin <=> Phosphatidylglycerol. 2 Phosphatidylglycerol <=> Cardiolipin + Glycerol (R07390, EC 2.7.8.-). Catalysed by cardiolipin synthase A/B: cls (MKD34_04480).
- D-Glucose 6-phosphate <=> D-Glucose. ATP + D-Glucose <=> ADP + D-Glucose 6-phosphate (R00299, EC 2.7.1.2). Catalysed by glucokinase: MKD34_07500.
- D-Glucose 6-phosphate <=> D-Fructose 6-phosphate (R00771, EC 5.3.1.9). Catalysed by glucose-6-phosphate isomerase: MKD34_08920.
- Lactosylceramide <=> Glucosylceramide. Lactosylceramide + H2O <=> Glucosylceramide + D-Galactose (R03355, EC 3.2.1.23). Catalysed by beta-galactosidase: MKD34_10475, MKD34_11975.
- Cys-Gly <=> Glycine + L-Cysteine. Cys-Gly + H2O <=> L-Cysteine + Glycine (R00899, EC 3.4.11.1). Catalysed by leucyl aminopeptidase: MKD34_03645.
- R-S-Cysteinylglycine <=> S-Substituted L-cysteine. R-S-Cysteinylglycine + H2O <=> S-Substituted L-cysteine + Glycine (R04951, EC 3.4.11.1). Catalysed by leucyl aminopeptidase: MKD34_03645.
- L-Fucose <=> L-Fuculose (R03163, EC 5.3.1.25, 5.3.1.3). Catalysed by L-fucose/D-arabinose isomerase: MKD34_10480.
- L-Fuculose 1-phosphate <=> Glycerone phosphate. L-Fuculose 1-phosphate <=> Glycerone phosphate + (S)-Lactaldehyde (R02262, EC 4.1.2.17). Catalysed by L-fuculose-phosphate aldolase: MKD34_10515.
- Nitroalkane <=> Nitrite. Ethylnitronate + Oxygen + Reduced FMN <=> Acetaldehyde + Nitrite + FMN + H2O (R00025, EC 1.13.12.16). Catalysed by nitronate monooxygenase: MKD34_11000.
- Pyridoxal <=> Pyridoxal phosphate. Pyridoxal phosphate + H2O <=> Pyridoxal + Orthophosphate (R00173, EC 3.1.3.74). Catalysed by sugar-phosphatase / pyridoxal phosphatase: MKD34_04345.
- 4-Hydroxy-2-oxoglutarate <=> Glyoxylate. 4-Hydroxy-2-oxoglutarate <=> Pyruvate + Glyoxylate (R00470, EC 4.1.3.42). Catalysed by 2-dehydro-3-deoxyphosphogluconate aldolase / (4S)-4-hydroxy-2-oxoglutarate aldolase: MKD34_00405.
- L-Asparagine <=> L-Aspartate. ATP + L-Aspartate + Ammonia <=> AMP + Diphosphate + L-Asparagine (R00483, EC 6.3.1.1). Catalysed by aspartate--ammonia ligase: asnA (MKD34_10705).
- L-Asparagine <=> L-Aspartate. L-Asparagine + H2O <=> L-Aspartate + Ammonia (R00485, EC 3.5.1.1). Catalysed by L-asparaginase: MKD34_03190.
- ITP <=> IMP. ITP + H2O <=> IMP + Diphosphate (R00720, EC 3.6.1.66, 3.6.1.8). Catalysed by nucleoside triphosphate diphosphatase: mazG.
- ITP <=> IDP. ATP + IDP <=> ADP + ITP (R00722, EC 2.7.4.6). Catalysed by nucleoside-diphosphate kinase: ndk.
- Ethanol <=> Acetaldehyde. Ethanol + NAD+ <=> Acetaldehyde + NADH + H+ (R00754, EC 1.1.1.1). Catalysed by acetaldehyde dehydrogenase / alcohol dehydrogenase: adhE; alcohol dehydrogenase: yiaY.
- Maltose 6'-phosphate <=> D-Glucose 6-phosphate. H2O + Maltose 6'-phosphate <=> D-Glucose + D-Glucose 6-phosphate (R00838, EC 3.2.1.122). Catalysed by maltose-6'-phosphate glucosidase: MKD34_09225.
- D-Ribose <=> D-Ribose 5-phosphate. ATP + D-Ribose <=> ADP + D-Ribose 5-phosphate (R01051, EC 2.7.1.15). Catalysed by ribokinase: rbsK (MKD34_09295).
- Histamine <=> L-Histidine. L-Histidine <=> Histamine + CO2 (R01167, EC 4.1.1.22). Catalysed by histidine decarboxylase: hdcA (MKD34_01625).
- Butanal <=> Butanoyl-CoA. Butanal + CoA + NAD+ <=> Butanoyl-CoA + NADH + H+ (R01172, EC 1.2.1.10). Catalysed by acetaldehyde dehydrogenase (acetylating): MKD34_10050; acetaldehyde dehydrogenase / alcohol dehydrogenase: adhE.
- D-Xylose <=> D-Xylulose (R01432, EC 5.3.1.5). Catalysed by xylose isomerase: xylA.
- Cob(I)alamin <=> Cobamide coenzyme. ATP + Cob(I)alamin <=> Triphosphate + Cobamide coenzyme (R01492, EC 2.5.1.154). Catalysed by ethanolamine utilization cobalamin adenosyltransferase: MKD34_10055.
- Deoxycytidine <=> dCMP. dCMP + H2O <=> Deoxycytidine + Orthophosphate (R01664, EC 3.1.3.5). Catalysed by 5'-nucleotidase / UDP-sugar diphosphatase: MKD34_01690, MKD34_13400.
- Butanoic acid <=> Butanoyl-CoA. Butanoyl-CoA + Acetate <=> Butanoic acid + Acetyl-CoA (R01179, EC 2.8.3.8). Catalysed by acetate CoA/acetoacetate CoA-transferase alpha subunit: MKD34_03750; acetate CoA/acetoacetate CoA-transferase beta subunit: MKD34_03745.
- (R)-S-Lactoylglutathione <=> (R)-Lactate. (R)-S-Lactoylglutathione + H2O <=> Glutathione + (R)-Lactate (R01736, EC 3.1.2.6). Catalysed by hydroxyacylglutathione hydrolase: MKD34_06100.
- Imidazole-4-acetaldehyde <=> Imidazole-4-acetate. Imidazole-4-acetaldehyde + NAD+ + H2O <=> Imidazole-4-acetate + NADH + H+ (R04065, EC 1.2.1.3). Catalysed by aldehyde dehydrogenase (NAD+): MKD34_10205.
- (S)-Lactaldehyde <=> Methylglyoxal. (S)-Lactaldehyde + NAD+ <=> Methylglyoxal + NADH + H+ (R10715, EC 1.1.1.6). Catalysed by glycerol dehydrogenase: MKD34_00340.
- Nicotinamide-beta-riboside <=> Nicotinamide. Nicotinamide-beta-riboside + Orthophosphate <=> Nicotinamide + alpha-D-Ribose 1-phosphate (R02294, EC 2.4.2.1). Catalysed by purine-nucleoside phosphorylase: MKD34_10715; purine-nucleoside phosphorylase: deoD.
- Nicotinamide-beta-riboside <=> Nicotinamide D-ribonucleotide. Nicotinamide D-ribonucleotide + H2O <=> Nicotinamide-beta-riboside + Orthophosphate (R02323, EC 3.1.3.5). Catalysed by 5'-nucleotidase / UDP-sugar diphosphatase: MKD34_01690, MKD34_13400.
- Nicotinamide D-ribonucleotide <=> NAD+. NAD+ + H2O <=> AMP + Nicotinamide D-ribonucleotide (R00103, EC 3.6.1.9). Catalysed by nucleoside triphosphate diphosphatase: mazG.
- Nicotinamide D-ribonucleotide <=> NAD+. ATP + Nicotinamide D-ribonucleotide <=> Diphosphate + NAD+ (R00137, EC 2.7.7.18). Catalysed by nicotinate-nucleotide adenylyltransferase: nadD.
- Propane-1-ol <=> Propanal. Propane-1-ol + NAD+ <=> Propanal + NADH + H+ (R02377, EC 1.1.1.202). Catalysed by 1,3-propanediol dehydrogenase: MKD34_11405.
- L-Rhamnulose <=> L-Rhamnulose 1-phosphate. ATP + L-Rhamnulose <=> ADP + L-Rhamnulose 1-phosphate (R03014, EC 2.7.1.5). Catalysed by rhamnulokinase: MKD34_10510.
- Deoxycytidine <=> Deoxyuridine. Deoxycytidine + H2O <=> Deoxyuridine + Ammonia (R02485, EC 3.5.4.5). Catalysed by cytidine deaminase: cdd.
- Deoxyuridine <=> dUMP. ATP + Deoxyuridine <=> ADP + dUMP (R02099, EC 2.7.1.21). Catalysed by thymidine kinase: MKD34_07700.
- Deoxyuridine <=> dUMP. dUMP + H2O <=> Deoxyuridine + Orthophosphate (R02102, EC 3.1.3.5). Catalysed by 5'-nucleotidase / UDP-sugar diphosphatase: MKD34_01690, MKD34_13400.
- Deoxyuridine <=> Uracil. Deoxyuridine + Orthophosphate <=> Uracil + 2-Deoxy-D-ribose 1-phosphate (R02484, EC 2.4.2.2, 2.4.2.1). Catalysed by pyrimidine-nucleoside phosphorylase: MKD34_10360; purine-nucleoside phosphorylase: MKD34_10715; purine-nucleoside phosphorylase: deoD.
- (R)-S-Lactoylglutathione <=> Methylglyoxal. (R)-S-Lactoylglutathione <=> Glutathione + Methylglyoxal (R02530, EC 4.4.1.5). Catalysed by lactoylglutathione lyase: MKD34_13355.
- beta-D-Fructose 6-phosphate <=> alpha-D-Glucose 6-phosphate. alpha-D-Glucose 6-phosphate <=> beta-D-Fructose 6-phosphate (R02740, EC 5.3.1.9). Catalysed by glucose-6-phosphate isomerase: MKD34_08920.
- 2-Deoxy-D-ribose 1-phosphate <=> 2-Deoxy-D-ribose 5-phosphate (R02749, EC 5.4.2.7). Catalysed by phosphopentomutase: MKD34_01960, MKD34_09805.
- 2-Deoxy-D-ribose 5-phosphate <=> D-Glyceraldehyde 3-phosphate. 2-Deoxy-D-ribose 5-phosphate <=> D-Glyceraldehyde 3-phosphate + Acetaldehyde (R01066, EC 4.1.2.4). Catalysed by deoxyribose-phosphate aldolase: deoC (MKD34_10355).
- 2-Deoxy-D-ribose 5-phosphate <=> Deoxyribose. 2-Deoxy-D-ribose 5-phosphate + ADP <=> Deoxyribose + ATP (R02750, EC 2.7.1.15). Catalysed by ribokinase: rbsK.
- 3-Oxoacyl-[acyl-carrier protein] <=> (3R)-3-Hydroxyacyl-[acyl-carrier protein]. (3R)-3-Hydroxyacyl-[acyl-carrier protein] + NADP+ <=> 3-Oxoacyl-[acyl-carrier protein] + NADPH + H+ (R02767, EC 1.1.1.100). Catalysed by 3-oxoacyl-[acyl-carrier protein] reductase: fabG, MKD34_13640.
- (3R)-3-Hydroxyacyl-[acyl-carrier protein] <=> trans-2,3-Dehydroacyl-[acyl-carrier protein]. (3R)-3-Hydroxyacyl-[acyl-carrier protein] <=> trans-2,3-Dehydroacyl-[acyl-carrier protein] + H2O (R10208, EC 4.2.1.59). Catalysed by 3-hydroxyacyl-[acyl-carrier-protein] dehydratase: fabZ.
- UDP-N-acetylmuramoyl-L-alanine <=> UDP-N-acetylmuramoyl-L-alanyl-D-glutamate. ATP + UDP-N-acetylmuramoyl-L-alanine + D-Glutamate <=> ADP + Orthophosphate + UDP-N-acetylmuramoyl-L-alanyl-D-glutamate (R02783, EC 6.3.2.9). Catalysed by UDP-N-acetylmuramoylalanine--D-glutamate ligase: murD (MKD34_02040).
- UDP-N-acetylmuramoyl-L-alanyl-gamma-D-glutamyl-L-lysine <=> UDPMurNAc(oyl-L-Ala-D-gamma-Glu-L-Lys-D-Ala-D-Ala). ATP + UDP-N-acetylmuramoyl-L-alanyl-gamma-D-glutamyl-L-lysine + D-Alanyl-D-alanine <=> ADP + Orthophosphate + UDPMurNAc(oyl-L-Ala-D-gamma-Glu-L-Lys-D-Ala-D-Ala) (R04573, EC 6.3.2.10). Catalysed by UDP-N-acetylmuramoyl-tripeptide--D-alanyl-D-alanine ligase: MKD34_02030.
- UDPMurNAc(oyl-L-Ala-D-gamma-Glu-L-Lys-D-Ala-D-Ala) <=> MurAc(oyl-L-Ala-D-gamma-Glu-L-Lys-D-Ala-D-Ala)-diphospho-undecaprenol. UDPMurNAc(oyl-L-Ala-D-gamma-Glu-L-Lys-D-Ala-D-Ala) + di-trans,poly-cis-Undecaprenyl phosphate <=> UMP + MurAc(oyl-L-Ala-D-gamma-Glu-L-Lys-D-Ala-D-Ala)-diphospho-undecaprenol (R05629, EC 2.7.8.13). Catalysed by phospho-N-acetylmuramoyl-pentapeptide-transferase: mraY.
- MurAc(oyl-L-Ala-D-gamma-Glu-L-Lys-D-Ala-D-Ala)-diphospho-undecaprenol <=> Undecaprenyl-diphospho-N-acetylmuramoyl-(N-acetylglucosamine)-L-alanyl-gamma-D-glutamyl-L-lysyl-D-alanyl-D-alanine. MurAc(oyl-L-Ala-D-gamma-Glu-L-Lys-D-Ala-D-Ala)-diphospho-undecaprenol + UDP-N-acetyl-alpha-D-glucosamine <=> Undecaprenyl-diphospho-N-acetylmuramoyl-(N-acetylglucosamine)-L-alanyl-gamma-D-glutamyl-L-lysyl-D-alanyl-D-alanine + UDP (R05662, EC 2.4.1.227). Catalysed by UDP-N-acetylglucosamine--N-acetylmuramyl-(pentapeptide) pyrophosphoryl-undecaprenol N-acetylglucosamine transferase: murG.
- Pantetheine <=> Pantetheine 4'-phosphate. ATP + Pantetheine <=> ADP + Pantetheine 4'-phosphate (R02971, EC 2.7.1.33). Catalysed by type III pantothenate kinase: MKD34_07395.
- UDP-N-acetylmuramoyl-L-alanine <=> UDP-N-acetylmuramate. ATP + UDP-N-acetylmuramate + L-Alanine <=> ADP + Orthophosphate + UDP-N-acetylmuramoyl-L-alanine (R03193, EC 6.3.2.8). Catalysed by UDP-N-acetylmuramate--alanine ligase: murC (MKD34_02050).
- 4-Trimethylammoniobutanal <=> 4-Trimethylammoniobutanoate. 4-Trimethylammoniobutanal + NAD+ + H2O <=> 4-Trimethylammoniobutanoate + NADH + H+ (R03283, EC 1.2.1.3). Catalysed by aldehyde dehydrogenase (NAD+): MKD34_10205.
- Pseudouridine <=> Pseudouridine 5'-phosphate. ATP + Pseudouridine <=> ADP + Pseudouridine 5'-phosphate (R03315, EC 2.7.1.83). Catalysed by pseudouridine kinase: MKD34_00225.
- 2',3'-Cyclic AMP <=> 3'-AMP. 2',3'-Cyclic AMP + H2O <=> 3'-AMP (R03537, EC 3.1.4.16). Catalysed by 2',3'-cyclic-nucleotide 2'-phosphodiesterase / 3'-nucleotidase: MKD34_01575, MKD34_09915, MKD34_09970; 2',3'-cyclic-nucleotide 2'-phosphodiesterase: MKD34_03220.
- 3'-AMP <=> Adenosine. 3'-AMP + H2O <=> Adenosine + Orthophosphate (R01562, EC 3.1.3.6). Catalysed by 2',3'-cyclic-nucleotide 2'-phosphodiesterase / 3'-nucleotidase: MKD34_01575, MKD34_09915, MKD34_09970.
- 2',3'-Cyclic UMP <=> 3'-UMP. 2',3'-Cyclic UMP + H2O <=> 3'-UMP (R03538, EC 3.1.4.16). Catalysed by 2',3'-cyclic-nucleotide 2'-phosphodiesterase / 3'-nucleotidase: MKD34_01575, MKD34_09915, MKD34_09970; 2',3'-cyclic-nucleotide 2'-phosphodiesterase: MKD34_03220.
- 3'-UMP <=> Uridine. 3'-UMP + H2O <=> Uridine + Orthophosphate (R01877, EC 3.1.3.6). Catalysed by 2',3'-cyclic-nucleotide 2'-phosphodiesterase / 3'-nucleotidase: MKD34_01575, MKD34_09915, MKD34_09970.
- Butanal <=> 1-Butanol. Butanal + NADH + H+ <=> 1-Butanol + NAD+ (R03544, EC 1.1.1.-). Catalysed by butanol dehydrogenase: MKD34_10370.
- Butanal <=> 1-Butanol. Butanal + NADPH + H+ <=> 1-Butanol + NADP+ (R03545, EC 1.1.1.-). Catalysed by butanol dehydrogenase: MKD34_10370.
- Carbamate <=> Carbamoyl phosphate. ATP + Carbamate <=> ADP + Carbamoyl phosphate (R01395, EC 6.3.5.5). Catalysed by carbamoyl-phosphate synthase large subunit: carB; carbamoyl-phosphate synthase small subunit: MKD34_06720.
- D-Allose 6-phosphate <=> D-Allulose 6-phosphate (R09030, EC 5.3.1.6). Catalysed by ribose 5-phosphate isomerase B: rpiB.
- Selenophosphoric acid <=> L-Selenocysteinyl-tRNA(Sec). L-Seryl-tRNA(Sec) + Selenophosphoric acid <=> L-Selenocysteinyl-tRNA(Sec) + Orthophosphate (R08219, EC 2.9.1.1). Catalysed by L-seryl-tRNA(Ser) seleniumtransferase: selA (MKD34_03610).
- Glutaminyl-tRNA <=> L-Glutamyl-tRNA(Gln). Glutaminyl-tRNA + L-Glutamate + Orthophosphate + ADP <=> L-Glutamyl-tRNA(Gln) + L-Glutamine + ATP + H2O (R03905, EC 6.3.5.7). Catalysed by aspartyl-tRNA(Asn)/glutamyl-tRNA(Gln) amidotransferase subunit A: gatA (MKD34_06840); aspartyl-tRNA(Asn)/glutamyl-tRNA(Gln) amidotransferase subunit B: gatB (MKD34_06835); aspartyl-tRNA(Asn)/glutamyl-tRNA(Gln) amidotransferase subunit C: gatC (MKD34_06845).
- 2',3'-Cyclic CMP <=> 3'-CMP. 2',3'-Cyclic CMP + H2O <=> 3'-CMP (R03929, EC 3.1.4.16). Catalysed by 2',3'-cyclic-nucleotide 2'-phosphodiesterase / 3'-nucleotidase: MKD34_01575, MKD34_09915, MKD34_09970; 2',3'-cyclic-nucleotide 2'-phosphodiesterase: MKD34_03220.
- 3'-CMP <=> Cytidine. 3'-CMP + H2O <=> Cytidine + Orthophosphate (R02370, EC 3.1.3.6). Catalysed by 2',3'-cyclic-nucleotide 2'-phosphodiesterase / 3'-nucleotidase: MKD34_01575, MKD34_09915, MKD34_09970.
- 2-Aminoethylphosphonate <=> Phosphonoacetaldehyde. 2-Aminoethylphosphonate + Pyruvate <=> Phosphonoacetaldehyde + L-Alanine (R04152, EC 2.6.1.37). Catalysed by 2-aminoethylphosphonate-pyruvate transaminase: MKD34_05145.
- alpha-D-Galactosyl-(1->4)-beta-D-galactosyl-(1->4)-beta-D-glucosyl-(1<->1)-ceramide <=> Lactosylceramide. alpha-D-Galactosyl-(1->4)-beta-D-galactosyl-(1->4)-beta-D-glucosyl-(1<->1)-ceramide + H2O <=> D-Galactose + Lactosylceramide (R03618, EC 3.2.1.22). Catalysed by alpha-galactosidase: MKD34_09385, MKD34_13065.
- 2-Methylbut-2-enoyl-CoA <=> (S)-2-Methylbutanoyl-CoA. (S)-2-Methylbutanoyl-CoA + Acceptor <=> 2-Methylbut-2-enoyl-CoA + Reduced acceptor (R03172, EC 1.3.8.1). Catalysed by butyryl-CoA dehydrogenase: MKD34_03735.
- GM3 <=> Lactosylceramide. Lactosylceramide + N-Acetylneuraminate <=> GM3 + H2O (R03491, EC 3.2.1.18). Catalysed by sialidase-1: MKD34_00965.
- 5-Hydroxyindoleacetaldehyde <=> 5-Hydroxyindoleacetate. 5-Hydroxyindoleacetaldehyde + NAD+ + H2O <=> 5-Hydroxyindoleacetate + H+ + NADH (R04903, EC 1.2.1.3). Catalysed by aldehyde dehydrogenase (NAD+): MKD34_10205.
- L-Selenocystathionine <=> Selenohomocysteine. L-Selenocystathionine + H2O <=> Selenohomocysteine + Ammonia + Pyruvate (R04941, EC 4.4.1.13). Catalysed by cysteine-S-conjugate beta-lyase: MKD34_04960, MKD34_09515, MKD34_10760.
- L-Selenomethionine <=> Methaneselenol. L-Selenomethionine + H2O <=> Methaneselenol + Ammonia + 2-Oxobutanoate (R04770, EC 4.4.1.11). Catalysed by methionine-gamma-lyase: megL.
- L-Selenomethionine <=> Selenomethionyl-tRNA(Met). ATP + L-Selenomethionine + tRNA(Met) <=> AMP + Diphosphate + Selenomethionyl-tRNA(Met) (R04773, EC 6.1.1.10). Catalysed by methionyl-tRNA synthetase: metG (MKD34_06575).
- 2',3'-Cyclic GMP <=> Guanosine 3'-phosphate. 2',3'-Cyclic GMP + H2O <=> Guanosine 3'-phosphate (R05135, EC 3.1.4.16). Catalysed by 2',3'-cyclic-nucleotide 2'-phosphodiesterase / 3'-nucleotidase: MKD34_01575, MKD34_09915, MKD34_09970; 2',3'-cyclic-nucleotide 2'-phosphodiesterase: MKD34_03220.
- Guanosine 3'-phosphate <=> Guanosine. Guanosine 3'-phosphate + H2O <=> Guanosine + Orthophosphate (R02148, EC 3.1.3.6). Catalysed by 2',3'-cyclic-nucleotide 2'-phosphodiesterase / 3'-nucleotidase: MKD34_01575, MKD34_09915, MKD34_09970.
- trans-3-Chloroacrylic acid <=> trans-3-Chloroallyl aldehyde. trans-3-Chloroallyl aldehyde + H2O <=> trans-3-Chloroacrylic acid + 2 H+ (R05237, EC 1.2.1.3). Catalysed by aldehyde dehydrogenase (NAD+): MKD34_10205.
- trans-3-Chloroallyl aldehyde <=> trans-3-Chloro-2-propene-1-ol. trans-3-Chloro-2-propene-1-ol + NAD+ <=> trans-3-Chloroallyl aldehyde + NADH + H+ (R05233, EC 1.1.1.1). Catalysed by acetaldehyde dehydrogenase / alcohol dehydrogenase: adhE; alcohol dehydrogenase: yiaY.
- cis-3-Chloroacrylic acid <=> cis-3-Chloroallyl aldehyde. cis-3-Chloroallyl aldehyde + H2O <=> cis-3-Chloroacrylic acid + 2 H+ (R05238, EC 1.2.1.3). Catalysed by aldehyde dehydrogenase (NAD+): MKD34_10205.
- cis-3-Chloroallyl aldehyde <=> cis-3-Chloro-2-propene-1-ol. cis-3-Chloro-2-propene-1-ol + NAD+ <=> cis-3-Chloroallyl aldehyde + NADH + H+ (R05234, EC 1.1.1.1). Catalysed by acetaldehyde dehydrogenase / alcohol dehydrogenase: adhE; alcohol dehydrogenase: yiaY.
- Chloroacetic acid <=> Chloroacetaldehyde. Chloroacetaldehyde + NAD+ + H2O <=> Chloroacetic acid + NADH + H+ (R05286, EC 1.2.1.3). Catalysed by aldehyde dehydrogenase (NAD+): MKD34_10205.
- Chloroacetic acid <=> Glycolate. Chloroacetic acid + H2O <=> Glycolate + Hydrochloric acid (R05287, EC 3.8.1.2). Catalysed by 2-haloacid dehalogenase: MKD34_12590, MKD34_13120.
- Cobalt-precorrin 3 <=> Cobalt-precorrin 4. Cobalt-precorrin 3 + S-Adenosyl-L-methionine <=> Cobalt-precorrin 4 + S-Adenosyl-L-homocysteine (R05809, EC 2.1.1.131). Catalysed by precorrin-3B C17-methyltransferase / cobalt-factor III methyltransferase: cobJ.
- L-Allothreonine <=> Glycine. L-Allothreonine <=> Glycine + Acetaldehyde (R06171, EC 4.1.2.48). Catalysed by threonine aldolase: MKD34_02945.
- N-Acetyl-D-galactosamine <=> N-Acetyl-D-galactosamine 6-phosphate. N-Acetyl-D-galactosamine + Protein N(pi)-phospho-L-histidine <=> N-Acetyl-D-galactosamine 6-phosphate + Protein histidine (R08366, EC 2.7.1.-). Catalysed by N-acetylgalactosamine PTS system EIIA component: MKD34_05805; N-acetylgalactosamine PTS system EIIB component: agaV (MKD34_05820); N-acetylgalactosamine PTS system EIIC component: agaW (MKD34_05815); N-acetylgalactosamine PTS system EIID component: MKD34_05810.
- D-Galactosamine <=> D-Galactosamine 6-phosphate. D-Galactosamine + Protein N(pi)-phospho-L-histidine <=> D-Galactosamine 6-phosphate + Protein histidine (R08367, EC 2.7.1.-). Catalysed by N-acetylgalactosamine PTS system EIIA component: MKD34_05805.
- scyllo-Inositol <=> 2,4,6/3,5-Pentahydroxycyclohexanone. scyllo-Inositol + NADP+ <=> 2,4,6/3,5-Pentahydroxycyclohexanone + NADPH + H+ (R09954, EC 1.1.1.-). Catalysed by scyllo-inositol 2-dehydrogenase (NADP+): MKD34_10660.
- Maltose 6'-phosphate <=> Maltose. Maltose 6'-phosphate + H2O <=> Maltose + Orthophosphate (R10486, EC 3.1.3.90). Catalysed by maltose 6'-phosphate phosphatase: MKD34_09250.
- Propane-1,2-diol <=> Hydroxyacetone. Propane-1,2-diol + NAD+ <=> Hydroxyacetone + NADH + H+ (R10717, EC 1.1.1.6). Catalysed by glycerol dehydrogenase: MKD34_00340.
- (S)-2-Aminobutanoate <=> 2-Oxobutanoate. (S)-2-Aminobutanoate + 2-Oxoglutarate <=> 2-Oxobutanoate + L-Glutamate (R10991, EC 2.6.1.42). Catalysed by branched-chain amino acid aminotransferase: MKD34_05715.
- H. pylori KDO2-lipid IVA <=> Stearoyl-KDO2-lipid IVA. Octadecanoyl-[acyl-carrier protein] + H. pylori KDO2-lipid IVA <=> Stearoyl-KDO2-lipid IVA + Acyl-carrier protein (R12193, EC 2.3.1.-). Catalysed by Kdo2-lipid IVA lauroyltransferase/acyltransferase: MKD34_06825.
- Acyl-[acyl-carrier protein] <=> Acyl phosphate. Acyl-[acyl-carrier protein] + Orthophosphate <=> Acyl phosphate + Acyl-carrier protein (R12240, EC 2.3.1.274). Catalysed by phosphate acyltransferase: plsX (MKD34_01890).
- Acyl-[acyl-carrier protein] + Malonyl-[acyl-carrier protein] <=> 3-Oxoacyl-[acyl-carrier protein] + CO2 + Acyl-carrier protein (R02768, EC 2.3.1.179). Catalysed by 3-oxoacyl-[acyl-carrier-protein] synthase II: fabF.

[Other genes on the map]
- MKD34_03915: plasma-membrane proton-efflux P-type ATPase [K01535; EC 7.1.2.1]
- atpB (MKD34_02755): F0F1 ATP synthase subunit A [K02108]
- atpF (MKD34_02765): F0F1 ATP synthase subunit B [K02109]
- atpE (MKD34_02760): ATP synthase F0 subunit C [K02110]
- atpA (MKD34_02775): F0F1 ATP synthase subunit alpha [K02111; EC 7.1.2.2, 7.2.2.1]
- atpD (MKD34_02785): F0F1 ATP synthase subunit beta [K02112; EC 7.1.2.2, 7.2.2.1]
- atpH (MKD34_02770): ATP synthase F1 subunit delta [K02113]
- MKD34_02790: F0F1 ATP synthase subunit epsilon [K02114]
- atpG (MKD34_02780): ATP synthase F1 subunit gamma [K02115]
- nagB (MKD34_04280): glucosamine-6-phosphate deaminase [K02564; EC 3.5.99.6]
- waaF (MKD34_02435): lipopolysaccharide heptosyltransferase II [K02843; EC 2.4.99.24]
- MKD34_06945: transpeptidase family protein [K03587; EC 3.4.16.4]
- MKD34_04340: penicillin-binding protein [K05366; EC 2.4.99.28, 3.4.16.4]
- mrdA (MKD34_07975): penicillin-binding protein 2 [K05515; EC 3.4.16.4]
- MKD34_08455: D-alanyl-D-alanine carboxypeptidase [K07258; EC 3.4.16.4]
- dacB (MKD34_10160): D-alanyl-D-alanine carboxypeptidase/D-alanyl-D-alanine-endopeptidase [K07259; EC 3.4.16.4, 3.4.21.-]

[Modules complete in this genome]
- Valine/isoleucine biosynthesis, pyruvate => valine / 2-oxobutanoate => isoleucine (M00019)
- De novo purine biosynthesis, PRPP + glutamine => IMP (M00048)
- Adenine ribonucleotide biosynthesis, IMP => ADP,ATP (M00049)
- Guanine ribonucleotide biosynthesis, IMP => GDP,GTP (M00050)
- Pyrimidine ribonucleotide biosynthesis, UMP => UDP/UTP,CDP/CTP (M00052)
- Deoxyribonucleotide biosynthesis, ADP/GDP/CDP/UDP => dATP/dGTP/dCTP/dUTP (M00053)
- beta-Oxidation, acyl-CoA synthesis (M00086)
- Glucuronate degradation, glucuronate => pyruvate + glyceraldehyde-3P (M00061)
- CMP-KDO biosynthesis, ribulose-5P => CMP-KDO (M00063)
- ADP-LDmanHep biosynthesis, sedoheptulose-7P => ADP-LDmanHep (M00064)
- C1-unit interconversion, prokaryotes (M00140)
- Histidine degradation, histidine => N-formiminoglutamate => glutamate (M00045)
- Glycolysis, core module involving three-carbon compounds (M00002)
- PRPP biosynthesis, ribose-5P => PRPP (M00005)
- Glycolysis (Embden-Meyerhof pathway), glucose => pyruvate (M00001)
- Pentose phosphate pathway, non-oxidative phase, fructose-6P => ribose-5P (M00007)
- Coenzyme A biosynthesis, pantothenate => CoA (M00120)
- Biotin biosynthesis, pimeloyl-ACP/CoA => biotin (M00123)
- UDP-Glc biosynthesis, Glc => UDP-Glc (M00549)
- Galactose degradation, Leloir pathway, galactose => alpha-D-glucose-1P (M00632)
- UDP-Gal biosynthesis, Gal => UDP-Gal (M00554)
- Isoleucine biosynthesis, threonine => 2-oxobutanoate => isoleucine (M00570)
- F-type ATPase, prokaryotes and chloroplasts (M00157)
- Phosphate acetyltransferase-acetate kinase pathway, acetyl-CoA => acetate (M00579)
- Fatty acid biosynthesis, initiation (M00082)
- Fatty acid biosynthesis, elongation (M00083)
- Pyruvate oxidation, pyruvate => acetyl-CoA (M00307)
- Phosphatidylethanolamine (PE) biosynthesis, PA => PS => PE (M00093)
- dTDP-L-Rha biosynthesis, Glc-1P => dTDP-L-Rha (M00793)
- Glycogen biosynthesis, glucose-1P => glycogen/starch (M00854)
- UDP-GlcNAc biosynthesis, prokaryotes, Fru-6P => UDP-GlcNAc (M00909)
- Thiamine salvage pathway, HMP/HET => TMP (M00899)
- Cobalamin biosynthesis, anaerobic, uroporphyrinogen III => sirohydrochlorin => cobyrinate a,c-diamide (M00924)
- UDP-MurNAc biosynthesis, Fru-6P => UDP-MurNAc (M00995)
- UDP-GlcA/GalA biosynthesis, UDP-Glc => UDP-GlcA => UDP-GalA (M00999)
- Sulfur reduction, sulfur => sulfide (M00986)

[Related pathways]
- Glycolysis / Gluconeogenesis; Citrate cycle (TCA cycle); Pentose phosphate pathway; Pentose and glucuronate interconversions; Fructose and mannose metabolism; Galactose metabolism; Ascorbate and aldarate metabolism; Fatty acid biosynthesis; Fatty acid degradation; Mycolic acid biosynthesis; Secondary bile acid biosynthesis; Oxidative phosphorylation; Arginine biosynthesis; Purine metabolism; Pyrimidine metabolism; Alanine, aspartate and glutamate metabolism; Glycine, serine and threonine metabolism; Monobactam biosynthesis; Cysteine and methionine metabolism; Valine, leucine and isoleucine degradation; Valine, leucine and isoleucine biosynthesis; Lysine biosynthesis; Lysine degradation; Penicillin and cephalosporin biosynthesis; Arginine and proline metabolism; Histidine metabolism; Tyrosine metabolism; Phenylalanine metabolism; Benzoate degradation; Tryptophan metabolism; Phenylalanine, tyrosine and tryptophan biosynthesis; Novobiocin biosynthesis; beta-Alanine metabolism; Taurine and hypotaurine metabolism; Phosphonate and phosphinate metabolism; Selenocompound metabolism; Cyanoamino acid metabolism; D-Amino acid metabolism; Glutathione metabolism; Starch and sucrose metabolism; Other glycan degradation; Amino sugar and nucleotide sugar metabolism; Streptomycin biosynthesis; Polyketide sugar unit biosynthesis; Acarbose and validamycin biosynthesis; Lipopolysaccharide biosynthesis; O-Antigen nucleotide sugar biosynthesis; Exopolysaccharide biosynthesis; Peptidoglycan biosynthesis; Teichoic acid biosynthesis; Glycerolipid metabolism; Inositol phosphate metabolism; Glycerophospholipid metabolism; Sphingolipid metabolism; Pyruvate metabolism; Chloroalkane and chloroalkene degradation; Naphthalene degradation; Aminobenzoate degradation; Glyoxylate and dicarboxylate metabolism; Nitrotoluene degradation; Propanoate metabolism; Butanoate metabolism; C5-Branched dibasic acid metabolism; One carbon pool by folate; Methane metabolism; Carbon fixation by Calvin cycle; Other carbon fixation pathways; Thiamine metabolism; Riboflavin metabolism; Nicotinate and nicotinamide metabolism; Pantothenate and CoA biosynthesis; Biotin metabolism; Folate biosynthesis; Porphyrin metabolism; Terpenoid backbone biosynthesis; Carotenoid biosynthesis; Nitrogen metabolism; Sulfur metabolism
